Aflatoxin biosynthesis in Acetobacter pasteurianus IFO 3283-01-42C
Subsystem of Path2Models BMID000000141666, a genome-scale metabolic model of Acetobacter pasteurianus IFO 3283-01-42C. It holds 1 reaction and 5 genes.
The model assigns no subsystems; reactions are grouped by the KEGG pathway of their KEGG reaction, so a group may be only a fragment of its pathway. Arrows are two-way because the pipeline did not curate directions.

- H(+) + malonyl-CoA(5-) + ADP + phosphate <-> acetyl-CoA(4-) + ATP + bicarbonate in the intracellular. Acetyl-CoA:carbon-dioxide ligase (ADP-forming) (EC 6.4.1.2), encoded by APA42C_07900 or APA42C_20730 or APA42C_25200 or APA42C_25210 or APA42C_26080. KEGG R00742.